Cofactor and Prosthetic Group Biosynthesis in an organism or community that the file does not name
Subsystem of GCF_001421785 (apachecolab/GEM-Generation-Pipeline), a genome-scale metabolic model of an organism or community that the file does not name. It holds 109 reactions and 90 genes.
The model file names no subsystems; reactions are grouped by the subsystem or pathway that their identifiers have in BiGG, VMH, KEGG or MetaCyc, so a group may be only a fragment of its pathway.

1. 4-amino-4-deoxychorismate synthase (ADCS), EC 2.6.1.85
   Chorismate + L-Glutamine => 4-amino-4-deoxychorismate + L-Glutamate  (cytosol)
   Genes: WP_056425397.1 or WP_200911485.1

2. 4-aminobenzoate synthase (ADCL), EC 4.1.3.38
   4-amino-4-deoxychorismate => 4-Aminobenzoate + H+ + Pyruvate  (cytosol)
   Genes: WP_200911485.1

3. Dihydropteroate synthase (DHPS2), EC 2.5.1.15
   4-Aminobenzoate + 6-hydroxymethyl-dihydropterin pyrophosphate => Dihydropteroate + Diphosphate  (cytosol)
   Genes: WP_056421868.1

4. Dihydrofolate synthase (DHFS), EC 6.3.2.12, 6.3.2.17
   ATP + Dihydropteroate + L-Glutamate => ADP + 7,8-Dihydrofolate + H+ + Phosphate  (cytosol)
   Genes: WP_056424656.1

5. Dihydrofolate reductase (DHFR), EC 1.5.1.3
   7,8-Dihydrofolate + H+ + NADPH <=> NADP+ + 5,6,7,8-Tetrahydrofolate  (cytosol)
   Genes: WP_056421718.1 or WP_056422693.1

6. 1-deoxy-D-xylulose 5-phosphate synthase (DXPS), EC 2.2.1.7
   Glyceraldehyde 3-phosphate + H+ + Pyruvate => CO2 + 1-deoxy-D-xylulose 5-phosphate  (cytosol)
   Genes: WP_056427995.1

7. 1-deoxy-D-xylulose reductoisomerase (DXPRIi), EC 1.1.1.267
   1-deoxy-D-xylulose 5-phosphate + H+ + NADPH => 2-C-methyl-D-erythritol 4-phosphate + NADP+  (cytosol)
   Genes: WP_056424745.1

8. 2-C-methyl-D-erythritol 4-phosphate cytidylyltransferase (MEPCT), EC 2.7.7.60
   2-C-methyl-D-erythritol 4-phosphate + CTP + H+ => 4-(cytidine 5'-diphospho)-2-C-methyl-D-erythritol + Diphosphate  (cytosol)

9. 4-(cytidine 5'-diphospho)-2-C-methyl-D-erythritol kinase (CDPMEK), EC 2.7.1.148
   4-(cytidine 5'-diphospho)-2-C-methyl-D-erythritol + ATP => 2-phospho-4-(cytidine 5'-diphospho)-2-C-methyl-D-erythritol + ADP + H+  (cytosol)
   Genes: WP_056424921.1

10. 2-C-methyl-D-erythritol 2,4-cyclodiphosphate synthase (MECDPS), EC 4.6.1.12
   2-phospho-4-(cytidine 5'-diphospho)-2-C-methyl-D-erythritol => 2-C-methyl-D-erythritol 2,4-cyclodiphosphate + CMP  (cytosol)
   Genes: WP_056424547.1

11. 2C-methyl-D-erythritol 2,4 cyclodiphosphate dehydratase (MECDPDH2)
   2-C-methyl-D-erythritol 2,4-cyclodiphosphate + NADH => 1-hydroxy-2-methyl-2-(E)-butenyl 4-diphosphate + H2O + NAD+  (cytosol)
   Genes: WP_056422523.1

12. 1-hydroxy-2-methyl-2-(E)-butenyl 4-diphosphate reductase (dmpp) (DMPPS), EC 1.17.1.2
   1-hydroxy-2-methyl-2-(E)-butenyl 4-diphosphate + H+ + NADH => Dimethylallyl diphosphate + H2O + NAD+  (cytosol)
   Genes: WP_056422447.1 or WP_056425821.1

13. Dimethylallyltranstransferase (DMATT), EC 2.5.1.1
   Dimethylallyl diphosphate + Isopentenyl diphosphate => Geranyl diphosphate + Diphosphate  (cytosol)
   Genes: WP_056421531.1 or WP_056423216.1

14. Geranyltranstransferase (GRTT), EC 2.5.1.10
   Geranyl diphosphate + Isopentenyl diphosphate => Farnesyl diphosphate + Diphosphate  (cytosol)
   Genes: WP_056421531.1 or WP_056423216.1

15. Heme O synthase (HEMEOS), EC 2.5.1.-
   Farnesyl diphosphate + H2O + Protoheme => Heme O C49H56FeN4O5 + Diphosphate  (cytosol)
   Genes: WP_056421570.1

16. Octaprenyl pyrophosphate synthase (OCTDPS), EC 2.5.1.90
   Farnesyl diphosphate + 5 Isopentenyl diphosphate => All-trans-Octaprenyl diphosphate + 5 Diphosphate  (cytosol)
   Genes: WP_056421531.1

17. Hydroxybenzoate octaprenyltransferase (HBZOPT), EC 2.5.1.39
   4-Hydroxybenzoate + All-trans-Octaprenyl diphosphate => 3-Octaprenyl-4-hydroxybenzoate + Diphosphate  (cytosol)

18. Octaprenyl-hydroxybenzoate decarboxylase (OPHBDC), EC 4.1.1.98
   3-Octaprenyl-4-hydroxybenzoate + H+ => 2-Octaprenylphenol + CO2  (cytosol)

19. 2-Octaprenylphenol hydroxylase (OPHHX)
   2-Octaprenylphenol + 0.5 O2 => 2-Octaprenyl-6-hydroxyphenol  (cytosol)
   Genes: WP_056428739.1

20. Undecaprenyl diphosphate synthase (UDCPDPS), EC 2.5.1.31
   Farnesyl diphosphate + 8 Isopentenyl diphosphate + H+ => 8 Diphosphate + Undecaprenyl diphosphate  (cytosol)
   Genes: WP_056424738.1

21. 1-hydroxy-2-methyl-2-(E)-butenyl 4-diphosphate reductase (ipdp) (IPDPS), EC 1.17.1.2
   1-hydroxy-2-methyl-2-(E)-butenyl 4-diphosphate + H+ + NADH => H2O + Isopentenyl diphosphate + NAD+  (cytosol)
   Genes: WP_056422447.1 or WP_056425821.1

22. Pyridoxine 5'-phosphate synthase (PDX5PS)
   1-deoxy-D-xylulose 5-phosphate + NAD+ + O-Phospho-4-hydroxy-L-threonine => CO2 + 2 H2O + H+ + NADH + Pyridoxine 5'-phosphate + Phosphate  (cytosol)
   Genes: WP_056421549.1 or WP_056426904.1

23. Pyridoxine 5'-phosphate oxidase (PDX5POi), EC 1.4.3.5
   O2 + Pyridoxine 5'-phosphate => Hydrogen peroxide + Pyridoxal 5'-phosphate  (cytosol)
   Genes: WP_056426614.1

24. D-alanine transaminase (ALATA_D2)
   D-Alanine + Pyridoxal 5'-phosphate => Pyridoxamine 5'-phosphate + Pyruvate  (cytosol)
   Genes: WP_056423066.1

25. Pyridoxamine 5'-phosphate oxidase (PYAM5PO), EC 1.4.3.5
   H2O + O2 + Pyridoxamine 5'-phosphate => Hydrogen peroxide + Ammonium + Pyridoxal 5'-phosphate  (cytosol)
   Genes: WP_056426614.1

26. Alanine transaminase (ALATA_L2)
   L-Alanine + Pyridoxal 5'-phosphate => Pyridoxamine 5'-phosphate + Pyruvate  (cytosol)
   Genes: WP_056423066.1

27. Thiazole phosphate synthesis (THZPSN)
   ATP + L-Cysteine + 1-deoxy-D-xylulose 5-phosphate + L-Tyrosine => 4-Hydroxy-benzyl alcohol + 4-Methyl-5-(2-phosphoethyl)-thiazole + L-Alanine + AMP + CO2 + H2O + H+ + Diphosphate  (cytosol)
   Genes: WP_056421532.1 or WP_056422088.1 or WP_056424008.1 or WP_235524089.1

28. Thiamine-phosphate diphosphorylase (TMPPP), EC 2.5.1.3
   2-Methyl-4-amino-5-hydroxymethylpyrimidine diphosphate + 4-Methyl-5-(2-phosphoethyl)-thiazole + H+ => Diphosphate + Thiamin monophosphate  (cytosol)
   Genes: WP_056424370.1 or WP_056426484.1

29. Thiamine-phosphate kinase (TMPK), EC 2.7.4.16
   ATP + Thiamin monophosphate => ADP + Thiamine diphosphate  (cytosol)
   Genes: WP_056421532.1

30. Thiamin pyrophosphatase (TDP), EC 3.6.1.-, 3.6.1.15
   H2O + Thiamine diphosphate => H+ + Phosphate + Thiamin monophosphate  (cytosol)
   Genes: WP_056423933.1

31. Gamma-glutamylcysteine synthetase (GLUCYS), EC 6.3.2.2
   ATP + L-Cysteine + L-Glutamate => ADP + Gamma-L-Glutamyl-L-cysteine + H+ + Phosphate  (cytosol)
   Genes: WP_056422564.1

32. Glutathione synthetase (GTHS), EC 6.3.2.3
   ATP + Gamma-L-Glutamyl-L-cysteine + Glycine => ADP + Reduced glutathione + H+ + Phosphate  (cytosol)
   Genes: WP_056422061.1

33. Formaldehyde glutathione ligase (spontaneous) (FALGTHLs), EC 4.4.1.22
   Formaldehyde + Reduced glutathione <=> Hydroxymethylglutathione  (cytosol)
   Genes: none (spontaneous)

34. Formaldehyde dehydrogenase (FALDH2), EC 1.1.1.284
   Hydroxymethylglutathione + NAD+ <=> S-Formylglutathione + H+ + NADH  (cytosol)
   Genes: WP_056422636.1

35. S-Formylglutathione hydralase (SFGTHi), EC 3.1.2.12
   S-Formylglutathione + H2O => Formate + Reduced glutathione + H+  (cytosol)
   Genes: WP_200911565.1

36. Glutathione oxidoreductase (GTHOr), EC 1.8.1.7
   Oxidized glutathione + H+ + NADPH <=> 2 Reduced glutathione + NADP+  (cytosol)
   Genes: WP_056421949.1 or WP_056425853.1 or (WP_056425751.1 and WP_056426795.1)

37. Glutamyl-tRNA synthetase (GLUTRS), EC 6.1.1.17, 6.1.1.24
   ATP + L-Glutamate + TRNA (Glu) => AMP + L-Glutamyl-tRNA(Glu) + Diphosphate  (cytosol)
   Genes: WP_056421505.1 or WP_056425417.1 or WP_056427664.1

38. Glutamyl-tRNA reductase (GLUTRR), EC 1.2.1.70
   L-Glutamyl-tRNA(Glu) + H+ + NADPH => L-Glutamate 1-semialdehyde + NADP+ + TRNA (Glu)  (cytosol)

39. Glutamate-1-semialdehyde aminotransferase (G1SAT), EC 5.4.3.8
   L-Glutamate 1-semialdehyde <=> 5-Amino-4-oxopentanoate  (cytosol)

40. Porphobilinogen synthase (PPBNGS), EC 4.2.1.24
   2 5-Amino-4-oxopentanoate => 2 H2O + H+ + Porphobilinogen  (cytosol)
   Genes: WP_056424259.1

41. Hydroxymethylbilane synthase (HMBS), EC 2.5.1.61, 4.3.1.8
   H2O + 4 Porphobilinogen => Hydroxymethylbilane + 4 Ammonium  (cytosol)
   Genes: WP_056422771.1

42. Uroporphyrinogen-III synthase (UPP3S), EC 4.2.1.75
   Hydroxymethylbilane => H2O + Uroporphyrinogen III  (cytosol)

43. Uroporphyrinogen methyltransferase (UPP3MT), EC 2.1.1.107
   2 S-Adenosyl-L-methionine + Uroporphyrinogen III => 2 S-Adenosyl-L-homocysteine + Dihydrosirohydrochlorin + H+  (cytosol)
   Genes: WP_056425266.1

44. Sirohydrochlorin dehydrogenase (NAD) (SHCHD2), EC 1.3.1.76
   Dihydrosirohydrochlorin + NAD+ => H+ + NADH + Sirohydrochlorin  (cytosol)
   Genes: WP_056425266.1

45. Sirohydrochlorin ferrochelatase (SHCHF), EC 4.99.1.4
   Fe2+ + Sirohydrochlorin => 3 H+ + Siroheme  (cytosol)
   Genes: WP_056425266.1

46. Uroporphyrinogen decarboxylase (uroporphyrinogen III) (UPPDC1), EC 4.1.1.37
   4 H+ + Uroporphyrinogen III => 4 CO2 + Coproporphyrinogen III  (cytosol)
   Genes: WP_056421697.1

47. Coproporphyrinogen oxidase (O2 required) (CPPPGO), EC 1.3.3.3
   Coproporphyrinogen III + 2 H+ + O2 => 2 CO2 + 2 H2O + Protoporphyrinogen IX  (cytosol)
   Genes: WP_056422053.1 or WP_056426280.1

48. Protoporphyrinogen oxidase (aerobic) (PPPGO), EC 1.3.3.4
   1.5 O2 + Protoporphyrinogen IX => 3 H2O + Protoporphyrin  (cytosol)
   Genes: WP_056421696.1 or WP_056427787.1

49. Ferrochelatase (FCLT), EC 4.99.1.1
   Fe2+ + Protoporphyrin => 2 H+ + Protoheme  (cytosol)
   Genes: WP_056422763.1

50. Oxygen Independent coproporphyrinogen-III oxidase (CPPPGO2), EC 1.3.98.3, 1.3.99.22
   2 S-Adenosyl-L-methionine + Coproporphyrinogen III => 2 CO2 + 2 5'-Deoxyadenosine + 2 L-Methionine + Protoporphyrinogen IX  (cytosol)
   Genes: WP_056422053.1

51. 5'-deoxyadenosine nuclosidase (5DOAN)
   5'-Deoxyadenosine + H2O => 5'-deoxyribose + Adenine  (cytosol)
   Genes: WP_056423935.1

52. O-Phospho-4-hydroxy-L-threonine:2-oxoglutarate aminotransferase (OHPBAT), EC 2.6.1.52
   L-Glutamate + 2-Oxo-3-hydroxy-4-phosphobutanoate <=> 2-Oxoglutarate + O-Phospho-4-hydroxy-L-threonine  (cytosol)

53. 4-Hydroxy-L-threonine synthase (4HTHRS), EC 4.2.3.1
   H2O + O-Phospho-4-hydroxy-L-threonine => 4-Hydroxy-L-threonine + Phosphate  (cytosol)
   Genes: WP_056421575.1

54. 4-Hydroxy-L-threonine kinase (4HTHRK), EC 2.7.1
   4-Hydroxy-L-threonine + ATP => ADP + H+ + O-Phospho-4-hydroxy-L-threonine  (cytosol)

55. S-adenosylmethione:2-demthylmenaquinole methyltransferase (menaquinone 8) (AMMQLT8), EC 2.1.1.163
   2-Demethylmenaquinol 8 + S-Adenosyl-L-methionine => S-Adenosyl-L-homocysteine + H+ + Menaquinol 8  (cytosol)
   Genes: WP_056428742.1

56. S-adenosylmethione:2-demethylmenaquinone methyltransferase (AMMQT8_2)
   2-Demethylmenaquinone 8 + S-Adenosyl-L-methionine => S-Adenosyl-L-homocysteine + H+ + Menaquinone 8  (cytosol)
   Genes: WP_056428742.1

57. L-aspartate oxidase (ASPO4)
   L-Aspartate + Menaquinone 8 => H+ + Iminoaspartate + Menaquinol 8  (cytosol)
   Genes: WP_235523952.1

58. Quinolinate synthase (QULNS), EC 2.5.1.72
   Dihydroxyacetone phosphate + Iminoaspartate => 2 H2O + Phosphate + Quinolinate  (cytosol)
   Genes: WP_056425837.1

59. Nicotinate-nucleotide diphosphorylase (carboxylating) (NNDPR), EC 2.4.2.19
   2 H+ + 5-Phospho-alpha-D-ribose 1-diphosphate + Quinolinate => CO2 + Nicotinate D-ribonucleotide + Diphosphate  (cytosol)
   Genes: WP_235524044.1

60. 4-amino-2-methyl-5-phosphomethylpyrimidine synthetase (AMPMS2)
   5-amino-1-(5-phospho-D-ribosyl)imidazole + H2O + NAD+ => 4-Amino-2-methyl-5-phosphomethylpyrimidine + 2 Formate + 3 H+ + NADH  (cytosol)
   Genes: WP_056421802.1

61. Phosphomethylpyrimidine kinase (PMPK), EC 2.7.4.7
   4-Amino-2-methyl-5-phosphomethylpyrimidine + ATP => 2-Methyl-4-amino-5-hydroxymethylpyrimidine diphosphate + ADP  (cytosol)
   Genes: WP_056426484.1

62. L-aspartate oxidase (ASPO3)
   L-Aspartate + Ubiquinone-8 => H+ + Iminoaspartate + Ubiquinol-8  (cytosol)
   Genes: WP_235523952.1

63. L-aspartate oxidase (ASPO5), EC 1.5.99
   L-Aspartate + Fumarate => H+ + Iminoaspartate + Succinate  (cytosol)
   Genes: WP_235523952.1

64. L-aspartate oxidase (ASPO6), EC 1.4.3.16
   L-Aspartate + O2 => Hydrogen peroxide + H+ + Iminoaspartate  (cytosol)
   Genes: WP_235523952.1

65. Biotin synthase (BTS3r), EC 2.8.1.6
   Dethiobiotin + 2 Sulfur <=> Biotin + Hydrogen sulfide  (cytosol)
   Genes: WP_056423486.1

66. Biotin synthase (BTS4), EC 2.8.1.6
   S-Adenosyl-L-methionine + Dethiobiotin + Sulfur => Biotin + 5'-Deoxyadenosine + H+ + L-Methionine  (cytosol)
   Genes: WP_056423486.1

67. Chorismate pyruvate lyase (CHRPL), EC 4.1.3.40
   Chorismate => 4-Hydroxybenzoate + Pyruvate  (cytosol)

68. 3,4-Dihydroxy-2-butanone-4-phosphate synthase (DB4PS), EC 4.1.99.12
   D-Ribulose 5-phosphate => 3,4-dihydroxy-2-butanone 4-phosphate + Formate  (cytosol)
   Genes: WP_056421509.1 or WP_056421672.1

69. Riboflavin synthase (RBFSa), EC 2.5.1.78, 2.5.1.9
   4-(1-D-Ribitylamino)-5-aminouracil + 3,4-dihydroxy-2-butanone 4-phosphate => 6,7-Dimethyl-8-(1-D-ribityl)lumazine + 2 H2O + Phosphate  (cytosol)
   Genes: WP_056421508.1 or WP_056421510.1

70. Riboflavin synthase (RBFSb), EC 2.5.1.9
   2 6,7-Dimethyl-8-(1-D-ribityl)lumazine => 4-(1-D-Ribitylamino)-5-aminouracil + Riboflavin C17H20N4O6  (cytosol)
   Genes: WP_056421508.1 or WP_056421510.1

71. Riboflavin kinase (RBFK), EC 2.7.1.26
   ATP + Riboflavin C17H20N4O6 => ADP + FMN C17H19N4O9P + H+  (cytosol)
   Genes: WP_056421722.1

72. FMN adenylyltransferase (FMNAT), EC 2.7.7.2
   ATP + FMN C17H19N4O9P + H+ => FAD + Diphosphate  (cytosol)
   Genes: WP_056421722.1 or WP_056426520.1

73. FMN reductase (FMNRx2), EC 1.5.1.-, 1.5.1.38, 1.5.1.39
   FMN C17H19N4O9P + H+ + NADPH => Reduced FMN + NADP+  (cytosol)
   Genes: WP_056421631.1 or WP_056424174.1

74. 2,3-dihydroxybenzoylserine hydrolase (DHBSH)
   2,3-dihydroxybenzoylserine + H2O => 2,3-Dihydroxybenzoate + L-Serine  (cytosol)

75. 1,4-dihydroxy-2-napthoyl-CoA synthase (DHNCOAS)
   H+ + O-Succinylbenzoyl-CoA => 1,4-dihydroxy-2-napthoyl-CoA + H2O  (cytosol)

76. 1,4-dihydroxy-2-napthoyl-CoA thioesterase (DHNCOAT)
   1,4-dihydroxy-2-napthoyl-CoA + H2O => CoA + 1,4-Dihydroxy-2-naphthoate + H+  (cytosol)
   Genes: WP_056422219.1 or WP_056422488.1

77. Erythrose 4-phosphate dehydrogenase (E4PD), EC 1.2.1.72
   D-Erythrose 4-phosphate + H2O + NAD+ <=> 4-Phospho-D-erythronate + 2 H+ + NADH  (cytosol)
   Genes: WP_056424353.1

78. Erythronate 4-phosphate (4per) dehydrogenase (PERD), EC 1.1.1.290
   4-Phospho-D-erythronate + NAD+ <=> H+ + NADH + 2-Oxo-3-hydroxy-4-phosphobutanoate  (cytosol)

79. GDP diphosphokinase (GDPDPK), EC 2.7.6.5
   ATP + GDP => AMP + H+ + Guanosine 3',5'-bis(diphosphate)  (cytosol)
   Genes: WP_056426635.1

80. Guanosine-3',5'-bis(diphosphate) 3'-diphosphatase (PPGPPDP), EC 3.1.7.2
   H2O + Guanosine 3',5'-bis(diphosphate) => GDP + Diphosphate  (cytosol)
   Genes: WP_056426635.1

81. Glutathione hydralase (periplasmic) (GTHRDHpp), EC 3.4.19.13
   Reduced glutathione + H2O => Cys Gly + L-Glutamate  (periplasm)
   Genes: WP_056421578.1

82. GTP cyclohydrolase I (GTPCI), EC 3.5.4.16
   GTP + H2O => 2-Amino-4-hydroxy-6-(erythro-1,2,3-trihydroxypropyl)dihydropteridine triphosphate + Formate + H+  (cytosol)
   Genes: WP_056425724.1

83. Dihydroneopterin triphosphate pyrophosphatase (DNTPPA), EC 3.6.1.67
   2-Amino-4-hydroxy-6-(erythro-1,2,3-trihydroxypropyl)dihydropteridine triphosphate + H2O => Dihydroneopterin monophosphate + H+ + Diphosphate  (cytosol)
   Genes: WP_056421819.1 or WP_056425304.1 or WP_056425756.1

84. Dihydroneopterin monophosphate dephosphorylase (DNMPPA), EC 3.6.1.-
   Dihydroneopterin monophosphate + H2O => Dihydroneopterin + Phosphate  (cytosol)
   Genes: WP_056421819.1 or WP_056425304.1

85. Dihydroneopterin aldolase reversible (DHNPA2r), EC 4.1.2.25
   Dihydroneopterin <=> 6-hydroxymethyl dihydropterin + Glycolaldehyde  (cytosol)
   Genes: WP_056422067.1

86. 6-hydroxymethyl-dihydropterin pyrophosphokinase (HPPK2), EC 2.7.6.3
   6-hydroxymethyl dihydropterin + ATP => 6-hydroxymethyl-dihydropterin pyrophosphate + AMP + H+  (cytosol)

87. GTP cyclohydrolase II (25drapp) (GTPCII2), EC 3.5.4.25
   GTP + 3 H2O => 2,5-Diamino-6-(ribosylamino)-4-(3H)-pyrimidinone 5'-phosphate + Formate + 2 H+ + Diphosphate  (cytosol)
   Genes: WP_056421509.1 or WP_056421672.1

88. Diaminohydroxyphosphoribosylaminopryrimidine deaminase (25drapp) (DHPPDA2), EC 3.5.4.26
   2,5-Diamino-6-(ribosylamino)-4-(3H)-pyrimidinone 5'-phosphate + H2O + H+ => 5-Amino-6-(5'-phosphoribosylamino)uracil + Ammonium  (cytosol)
   Genes: WP_056421507.1

89. 5-amino-6-(5-phosphoribosylamino)uracil reductase (APRAUR), EC 1.1.1.193
   5-Amino-6-(5'-phosphoribosylamino)uracil + H+ + NADPH => 5-Amino-6-(5'-phosphoribitylamino)uracil + NADP+  (cytosol)
   Genes: WP_056421507.1

90. Pyrimidine phosphatase (PMDPHT), EC 3.1.3.-, 3.1.3.104
   5-Amino-6-(5'-phosphoribitylamino)uracil + H2O => 4-(1-D-Ribitylamino)-5-aminouracil + Phosphate  (cytosol)
   Genes: WP_056422822.1

91. GTP diphosphokinase (GTPDPK), EC 2.7.6.5
   ATP + GTP => AMP + Guanosine 3'-diphosphate 5'-triphosphate + H+  (cytosol)
   Genes: WP_056426635.1

92. Guanosine 3'-diphosphate 5'-triphosphate 3'-diphosphatase (GDPTPDP), EC 3.1.7.2
   Guanosine 3'-diphosphate 5'-triphosphate + H2O => GTP + Diphosphate  (cytosol)
   Genes: WP_056426635.1

93. Hydroxymethylpyrimidine kinase (ATP) (HMPK1), EC 2.7.1.49
   4-Amino-5-hydroxymethyl-2-methylpyrimidine + ATP => 4-Amino-2-methyl-5-phosphomethylpyrimidine + ADP + H+  (cytosol)
   Genes: WP_056426484.1

94. 3-methyl-2-oxobutanoate hydroxymethyltransferase (MOHMT), EC 2.1.2.11
   3-Methyl-2-oxobutanoate + H2O + 5,10-Methylenetetrahydrofolate => 2-Dehydropantoate + 5,6,7,8-Tetrahydrofolate  (cytosol)
   Genes: WP_056423641.1

95. 2-dehydropantoate 2-reductase (DPR), EC 1.1.1.169
   2-Dehydropantoate + H+ + NADPH => NADP+ + (R)-Pantoate  (cytosol)
   Genes: WP_056425705.1

96. Pantothenate synthase (PANTS), EC 6.3.2.1
   Beta-Alanine + ATP + (R)-Pantoate => AMP + H+ + (R)-Pantothenate + Diphosphate  (cytosol)
   Genes: WP_056421888.1

97. Pantothenate kinase (PNTK), EC 2.7.1.33
   ATP + (R)-Pantothenate => D-4'-Phosphopantothenate + ADP + H+  (cytosol)
   Genes: WP_056424429.1

98. Phosphopantothenate-cysteine ligase (PPNCL2), EC 6.3.2.5
   D-4'-Phosphopantothenate + CTP + L-Cysteine => N-((R)-4-Phosphopantothenoyl)-L-cysteine + CMP + H+ + Diphosphate  (cytosol)
   Genes: WP_056428734.1

99. Phosphopantothenoylcysteine decarboxylase (PPCDC), EC 4.1.1.36
   N-((R)-4-Phosphopantothenoyl)-L-cysteine + H+ => CO2 + Pantetheine 4'-phosphate  (cytosol)
   Genes: WP_056428734.1

100. Pantetheine-phosphate adenylyltransferase (PTPATi), EC 2.7.7.3
   ATP + H+ + Pantetheine 4'-phosphate => Dephospho-CoA + Diphosphate  (cytosol)
   Genes: WP_056423213.1

101. Dephospho-CoA kinase (DPCOAK), EC 2.7.1.24
   ATP + Dephospho-CoA => ADP + CoA + H+  (cytosol)
   Genes: WP_056421699.1

102. NAD diphosphatase (NADDP), EC 3.6.1.22, 3.6.1.9
   H2O + NAD+ => AMP + 2 H+ + NMN  (cytosol)
   Genes: WP_056421668.1 or WP_056422698.1 or WP_056426239.1

103. Nicotinamide-nucleotide adenylyltransferase (NMNAT), EC 2.7.7.1, 2.7.7.18
   ATP + H+ + NMN => NAD+ + Diphosphate  (cytosol)
   Genes: WP_056422262.1

104. Nicotinamide-nucleotide amidase (NMNDA), EC 3.5.1.42
   H2O + NMN => Ammonium + Nicotinate D-ribonucleotide  (cytosol)
   Genes: WP_056426862.1

105. NAD kinase (NADK), EC 2.7.1.23
   ATP + NAD+ => ADP + H+ + NADP+  (cytosol)
   Genes: WP_056425464.1

106. NAD nucleosidase (NADN), EC 3.2.2.5, 3.2.2.6, 3.5.1.-
   H2O + NAD+ => ADPribose + H+ + Nicotinamide  (cytosol)

107. Nicotinamidase (NNAM), EC 3.5.1.19
   H2O + Nicotinamide => Nicotinate + Ammonium  (cytosol)
   Genes: WP_056422088.1

108. Ribosylnicotinamide kinase (RNMK), EC 2.7.1.22
   ATP + N Ribosylnicotinamide => ADP + H+ + NMN  (cytosol)
   Genes: WP_056422262.1

109. Tyrosine lyase (TYRL), EC 4.1.99.19
   S-Adenosyl-L-methionine + NADPH + L-Tyrosine => P-Cresol + 5'-Deoxyadenosine + Dehydroglycine + H+ + L-Methionine + NADP+  (cytosol)
   Genes: WP_235524089.1